SGB_006 (petemeng/metagenomics-best-practices): mevalonate pathway II (archaea)
Organism: an organism or community that the file does not name
22 reactions and 3 genes.

- CoA + 3-Oxoadipyl-CoA => Acetyl-CoA + Succinyl-CoA in the cytosol. Succinyl-CoA:acetyl-CoA C-acyltransferase (EC 2.3.1.16, 2.3.1.9), encoded by SGB_006__k141_11531_14 or SGB_006__k141_28421_6 or SGB_006__k141_57097_2.
- 2 Acetyl-CoA <=> CoA + Acetoacetyl-CoA in the cytosol. Acetyl-CoA:acetyl-CoA C-acetyltransferase (EC 2.3.1.16, 2.3.1.9), encoded by SGB_006__k141_11531_14 or SGB_006__k141_28421_6 or SGB_006__k141_57097_2.
- Acetyl-CoA + Propionyl-CoA <=> CoA + 2-Methylacetoacetyl-CoA in the cytosol. acetyl-CoA:propanoyl-CoA 2-C-acetyltransferase (EC 2.3.1.16, 2.3.1.9), encoded by SGB_006__k141_11531_14 or SGB_006__k141_28421_6 or SGB_006__k141_57097_2.
- Acetyl-CoA + Butyryl-CoA <=> CoA + 3-Oxohexanoyl-CoA in the cytosol. butanoyl-CoA:acetyl-CoA C-butanoyltransferase (EC 2.3.1.16, 2.3.1.9), encoded by SGB_006__k141_11531_14 or SGB_006__k141_28421_6 or SGB_006__k141_57097_2.
- Acetyl-CoA + Octanoyl-CoA <=> CoA + 3-Oxodecanoyl-CoA in the cytosol. Octanoyl-CoA:acetyl-CoA C-acyltransferase (EC 2.3.1.16, 2.3.1.9), encoded by SGB_006__k141_11531_14 or SGB_006__k141_28421_6 or SGB_006__k141_57097_2.
- Acetyl-CoA + Myristoyl-CoA <=> CoA + 3-Oxopalmitoyl-CoA in the cytosol. myristoyl-CoA:acetylCoA C-myristoyltransferase (EC 2.3.1.16, 2.3.1.9), encoded by SGB_006__k141_11531_14 or SGB_006__k141_28421_6 or SGB_006__k141_57097_2.
- Acetyl-CoA + Decanoyl-CoA <=> CoA + 3-Oxododecanoyl-CoA in the cytosol. Decanoyl-CoA:acetyl-CoA C-acyltransferase (EC 2.3.1.16, 2.3.1.9), encoded by SGB_006__k141_11531_14 or SGB_006__k141_28421_6 or SGB_006__k141_57097_2.
- Acetyl-CoA + Hexanoyl-CoA <=> CoA + 3-Oxooctanoyl-CoA in the cytosol. Hexanoyl-CoA:acetyl-CoA C-acyltransferase (EC 2.3.1.16, 2.3.1.9), encoded by SGB_006__k141_11531_14 or SGB_006__k141_28421_6 or SGB_006__k141_57097_2.
- CoA + Benzoyl acetyl-CoA <=> H+ + Acetyl-CoA + Benzoyl-CoA in the cytosol. rxn03796 (EC 2.3.1.16, 2.3.1.9), encoded by SGB_006__k141_11531_14 or SGB_006__k141_28421_6 or SGB_006__k141_57097_2.
- Acetyl-CoA + Acyl-CoA <=> CoA + 3-Oxoacyl-CoA in the cytosol. Acyl-CoA:acetyl-CoA C-acyltransferase (EC 2.3.1.16, 2.3.1.9), encoded by SGB_006__k141_11531_14 or SGB_006__k141_28421_6 or SGB_006__k141_57097_2.
- Acetyl-CoA + Lauroyl-CoA <=> CoA + 3-Oxotetradecanoyl-CoA in the cytosol. Lauroyl-CoA:acetyl-CoA C-acyltransferase (EC 2.3.1.16, 2.3.1.9), encoded by SGB_006__k141_11531_14 or SGB_006__k141_28421_6 or SGB_006__k141_57097_2.
- Acetyl-CoA + OPC6-CoA <=> CoA + 3-Oxo-OPC8-CoA in the cytosol. rxn07681 (EC 2.3.1.16, 2.3.1.9), encoded by SGB_006__k141_11531_14 or SGB_006__k141_28421_6 or SGB_006__k141_57097_2.
- Acetyl-CoA + OPC4-CoA <=> CoA + 3-Oxo-OPC6-CoA in the cytosol. rxn07685 (EC 2.3.1.16, 2.3.1.9), encoded by SGB_006__k141_11531_14 or SGB_006__k141_28421_6 or SGB_006__k141_57097_2.
- Acetyl-CoA + (+)-7-Isojasmonic acid CoA <=> CoA + 3-Oxo-OPC4-CoA in the cytosol. rxn07689 (EC 2.3.1.16, 2.3.1.9), encoded by SGB_006__k141_11531_14 or SGB_006__k141_28421_6 or SGB_006__k141_57097_2.
- Acetyl-CoA + (4Z,7Z,10Z,13Z,16Z,19Z)-Docosahexaenoyl-CoA <=> CoA + (6Z,9Z,12Z,15Z,18Z,21Z)-3-Oxotetracosahexa-6,9,12,15,18,21-enoyl-CoA in the cytosol. rxn07727 (EC 2.3.1.16, 2.3.1.9), encoded by SGB_006__k141_11531_14 or SGB_006__k141_28421_6 or SGB_006__k141_57097_2.
- Acetyl-CoA + (4Z,7Z,10Z,13Z,16Z)-Docosapentaenoyl-CoA <=> CoA + (6Z,9Z,12Z,15Z,18Z)-3-Oxotetracosapenta-6,9,12,15,18-enoyl-CoA in the cytosol. rxn07743 (EC 2.3.1.16, 2.3.1.9), encoded by SGB_006__k141_11531_14 or SGB_006__k141_28421_6 or SGB_006__k141_57097_2.
- CoA + 7-Methyl-3-oxo-6-octenoyl-CoA <=> Acetyl-CoA + 5-Methylhex-4-enoyl-CoA in the cytosol. 7-methyl-3-oxo-6-octenoyl-CoA:acetyl-CoA C-acyltransferase (EC 2.3.1.16, 2.3.1.9), encoded by SGB_006__k141_11531_14 or SGB_006__k141_28421_6 or SGB_006__k141_57097_2.
- CoA + 5-Methyl-3-oxo-4-hexenoyl-CoA <=> H+ + Acetyl-CoA + Dimethylacryloyl-CoA in the cytosol. 3-methylcrotonyl-CoA:acetyl-CoA C-acyltransferase (EC 2.3.1.16, 2.3.1.9), encoded by SGB_006__k141_11531_14 or SGB_006__k141_28421_6 or SGB_006__k141_57097_2.
- Isopentenyldiphosphate <=> DMAPP in the cytosol. Isopentenyl-diphosphate delta3-delta2-isomerase (EC 5.3.3.2), no gene assigned.
- CoA + 3alpha,7alpha-Dihydroxy-5beta-24-oxocholestanoyl-CoA => Propionyl-CoA + Chenodeoxyglycocholoyl-CoA in the cytosol. acetyl-CoA C-acyltransferase, putative / 3-ketoacyl-CoA thiolase, putative (EC 2.3.1.16, 2.3.1.9), encoded by SGB_006__k141_11531_14 or SGB_006__k141_28421_6 or SGB_006__k141_57097_2.
- CoA + 3-Oxostearoyl-CoA => H+ + Acetyl-CoA + Palmitoyl-CoA in the cytosol. 3-ketoacyl-CoA thiolase (EC 2.3.1.16, 2.3.1.9), encoded by SGB_006__k141_11531_14 or SGB_006__k141_28421_6 or SGB_006__k141_57097_2.
- Isopentenyl phosphate <=> DMAP in the cytosol. Isopentenyl phosphate isomerase (EC 5.3.3.2), no gene assigned.

Genes: SGB_006__k141_11531_14, SGB_006__k141_28421_6, SGB_006__k141_57097_2